Fructose and mannose metabolism in Homo sapiens
Subsystem of blankName (saracardoso/Metabolic_Models), a genome-scale metabolic model of Homo sapiens. It holds 17 reactions and 27 genes.

- ATP + glyceraldehyde -> ADP + GAP + H+ in the cytosol. MAR00454 (EC 2.7.1.28), no gene assigned. PMID 12125098. Closed in the default model.
- D-glucitol + NAD+ <-> fructose + H+ + NADH in the cytosol. MAR04315 (EC 1.1.1.14), encoded by SORD.
- ATP + fructose -> ADP + fructose-6-phosphate + H+ in the cytosol. MAR04319 (EC 2.7.1.1), encoded by HKDC1 or HK1 or HK2 or HK3. PMID 16906315, 7061426, 7150652, 8717435. Closed in the default model.
- ATP + fructose-6-phosphate -> ADP + fructose-2,6-bisphosphate + H+ in the cytosol. MAR04297 (EC 2.7.1.105), encoded by PFKFB4 or PFKFB2 or PFKFB1 or PFKFB3. PMID 7506254, 7688733. Closed in the default model.
- fructose-2,6-bisphosphate + H2O -> fructose-6-phosphate + Pi in the cytosol. MAR04706 (EC 3.1.3.46, 3.1.3.11), encoded by TIGAR or DLX4 or PFKFB4 or PFKFB2 or PFKFB1 or PFKFB3. PMID 11245921, 12379646, 15170386, 15581487, 16316985, 2837207. Closed in the default model.
- fructose-6-phosphate <-> mannose-6-phosphate in the cytosol. MAR04383 (EC 5.3.1.8), encoded by MPI. PMID 10571009, 12231825, 15033941, 2085314, 7702210, 8381960.
- mannose-6-phosphate -> mannose-1-phosphate in the cytosol. MAR04385 (EC 5.4.2.8), encoded by POLR3H or PMM1 or PMM2. PMID 10593562, 12889654, 15361947.
- GDP + H+ + mannose-1-phosphate -> GDP-mannose + Pi in the cytosol. MAR04386 (EC 2.7.7.22, 2.7.7.13), encoded by GMPPA or RNF123 or GMPPB or AMIGO3. PMID 13876695.
- GDP-mannose -> GDP-4-dehydro-6-deoxy-D-mannose + H2O in the cytosol. MAR04399 (EC 4.2.1.47), encoded by GMDS. PMID 9893952.
- GDP-4-dehydro-6-deoxy-D-mannose + H+ + NADH -> GDP-L-fucose + NAD+ in the cytosol. MAR04400 (EC 1.1.1.271), encoded by GFUS. PMID 10410995, 2428310, 9603974.
- GDP-L-fucose + PPi <-> GTP + H+ + L-fucose-1-phosphate in the cytosol. MAR04401 (EC 2.7.7.30), encoded by TNNI3K or FPGT or FPGT-TNNI3K. PMID 5646162, 6251080.
- 6-deoxy-L-galactose + ATP <-> ADP + H+ + L-fucose-1-phosphate in the cytosol. MAR04402 (EC 2.7.1.52), encoded by FCSK. PMID 12056818, 12413479.
- GDP-4-dehydro-6-deoxy-D-mannose + H+ + NADPH -> GDP-L-fucose + NADP+ in the cytosol. MAR08768 (EC 1.1.1.271), encoded by GFUS.
- GTP + H+ + mannose-1-phosphate -> GDP-mannose + PPi in the cytosol. MAR04387 (EC 2.7.7.13), encoded by GMPPA or GMPPB or AMIGO3. PMID 10025667, 8549746, 9451026. Closed in the default model.
- D-glucitol + NADP+ <-> glucose + H+ + NADPH in the cytosol. MAR04316 (EC 1.1.1.21), encoded by AKR1B1 or AKR1B10.
- ATP + mannose -> ADP + H+ + mannose-6-phosphate in the cytosol. MAR04490 (EC 2.7.1.1), encoded by HKDC1 or HK1 or HK2 or HK3. PMID 16906315, 7061426, 7150652, 8717435. Closed in the default model.
- D-glucitol + NAD+ -> glucose + H+ + NADH in the cytosol. Aldehyde Reductase (EC 1.1.1.21), no gene assigned. PMID 9537432. Closed in the default model.

Genes: PFKFB4, PFKFB2, PFKFB1, PFKFB3, SORD, AKR1B1, AKR1B10, HKDC1, HK1, HK2, HK3, MPI, POLR3H, PMM1, PMM2, GMPPA, RNF123, GMPPB, AMIGO3, GMDS, GFUS, TNNI3K, FPGT, FPGT-TNNI3K, FCSK, TIGAR, DLX4